One subsystem of miBC2022_Anaerotardibacter_muris_CLA_AA_M13-draft (thh32/MiMiC2), a genome-scale metabolic model of an organism or community that the file does not name: 9 reactions and 1 gene.

- Glucose-1-phosphate <=> D-glucose-6-phosphate in the cytosol. alpha-D-Glucose 1-phosphate 1,6-phosphomutase (EC 5.4.2.2, 2.7.5.1), encoded by NODE_8_length_82720_cov_50.464068_28530_30005.
- D-glucose-6-phosphate <=> D-fructose-6-phosphate in the cytosol. D-glucose-6-phosphate aldose-ketose-isomerase (EC 5.3.1.9), no gene assigned.
- beta-D-Glucose 6-phosphate <=> D-fructose-6-phosphate in the cytosol. beta-D-Glucose 6-phosphate ketol-isomerase (EC 5.3.1.9), no gene assigned.
- D-glucose-6-phosphate <=> beta-D-Glucose 6-phosphate in the cytosol. alpha-D-Glucose 6-phosphate ketol-isomerase (EC 5.3.1.9), no gene assigned.
- Glucose-1-phosphate <=> beta-D-Glucose 6-phosphate in the cytosol. alpha-D-glucose 1,6-phosphomutase (EC 5.4.2.2, 2.7.5.1), encoded by NODE_8_length_82720_cov_50.464068_28530_30005.
- Ribose 1-phosphate <=> ribose-5-phosphate in the cytosol. D-Ribose 1,5-phosphomutase (EC 5.4.2.2, 2.7.5.1), encoded by NODE_8_length_82720_cov_50.464068_28530_30005.
- alpha-D-Hexose 1-phosphate <=> alpha-D-Hexose 6-phosphate in the cytosol. alpha-D-Hexose 1-phosphate 1,6-phosphomutase (EC 5.4.2.2, 2.7.5.1), encoded by NODE_8_length_82720_cov_50.464068_28530_30005.
- Ribose 1-phosphate <=> alpha-D-Ribose 5-phosphate in the cytosol. D-Ribose 1,5-phosphomutase (EC 5.4.2.2, 2.7.5.1), encoded by NODE_8_length_82720_cov_50.464068_28530_30005.
- 6-O-phosphonato-alpha-D-glucopyranose <=> 6-O-phosphonato-beta-D-fructofuranose in the cytosol. alpha-D-Glucose 6-phosphate ketol-isomerase (EC 5.3.1.9), no gene assigned.

Subsystem: sucrose degradation IV (sucrose phosphorylase)